S47_minglc_871_04-11-2021 (andreas-wagner-uzh/community-assembly-2022): Tyrosine metabolism
Organism: an organism or community that the file does not name
8 reactions.
The model file names no subsystems; reactions are grouped by the subsystem or pathway that their identifiers have in BiGG, VMH, KEGG or MetaCyc, so a group may be only a fragment of its pathway.

- L-Tyrosine -> NH3 + 4-Coumarate in the cytosol. L-Tyrosine ammonia-lyase, no gene assigned.
- H2O + O2 + L-Tyrosine -> NH3 + H2O2 + p-hydroxyphenylpyruvate in the cytosol. L-Tyrosine:oxygen oxidoreductase (deaminating), no gene assigned.
- NADPH + O2 + Homogentisate -> H2O + NADP + CO2 + H+ + Gentisate aldehyde in the cytosol. rxn01824, no gene assigned.
- H2O + Fumarylacetoacetate -> fum + acac in the cytosol. 4-Fumarylacetoacetate fumarylhydrola, no gene assigned.
- NADH + O2 + H+ + 3-Hydroxyphenylacetate -> H2O + NAD + Homoprotocatechuate in the cytosol. 3-Hydroxyphenylacetate,NADH:oxygen oxidoreductase (3-hydroxylating), no gene assigned.
- O2 + Homoprotocatechuate <-> 5-Carboxymethyl-2-hydroxymuconic semialdehyde in the cytosol. 3,4-Dihydroxyphenylacetate:oxygen 2,3-oxidoreductase (decyclizing), no gene assigned.
- H2O + NAD + 4-Hydroxyphenylacetaldehyde -> NADH + H+ + 4-Hydroxyphenylacetate in the cytosol. 4-Hydroxyphenylacetaldehyde:NAD+ oxidoreductase, no gene assigned.
- H2O + 2-Hydroxyhepta-2,4-dienedioate -> 2,4-Dihydroxyhept-2-enedioate in the cytosol. 2,4-dihydroxyhept-2-enedioate hydro-lyase, no gene assigned.